One subsystem of Generated by homology with MetaCyc database (JunGeng/Microbiota-D3), a genome-scale metabolic model of Acidaminococcus intestini: 4 reactions and 6 genes.

1. butanol dehydrogenase;butyraldehyde reductase
   butan-1-ol + NAD+ <=> butan-1-al + NADH + H+  (system)
   Genes: NQ562_RS08690 or WP_009014886.1 or NQ562_RS07860

2. acetyl-CoA C-acetyltransferase;acetoacetyl-CoA thiolase;acetyl-CoA acetyltransferase;acetoacetyl-CoA beta-ketothiolase, EC 2.3.1.9
   2 acetyl-CoA <=> acetoacetyl-CoA + coenzyme A  (system)
   Genes: NQ562_RS03535

3. (S)-3-hydroxybutyryl-CoA dehydrogenase;hydroxybutyryl-coA dehydrogenase;(S)-3-hydroxybutanoyl-CoA dehydrogeanse, EC 1.1.1.35
   NAD+ + (S)-3-hydroxybutanoyl-CoA <=> acetoacetyl-CoA + NADH + H+  (system)
   Genes: NQ562_RS03545

4. crotonyl-CoA hydratase;(S)-3-hydroxybutanoyl-CoA hydratase;crotonase;(S)-3-hydroxybutanoyl-CoA hydro-lyase (crotonoyl-CoA-forming);3-hydroxybutyryl-CoA dehydratase, EC 4.2.1.150
   (S)-3-hydroxybutanoyl-CoA <=> crotonyl-CoA + H2O  (system)
   Genes: NQ562_RS03550

Subsystem: pyruvate fermentation to butanol II (engineered)